One subsystem of B theta (franciscozorrilla/Chalmers-iGEM2018), a genome-scale metabolic model of an organism or community that the file does not name: 6 reactions.

1. UDP-glucose:NAD+ 6-oxidoreductase, EC 1.1.1.22
   H2O + 2 NAD+ + UDPglucose → 2 H+ + 2 NADH + UDP-D-glucuronate  (c_bth)

2. ATP:D-xylulose 5-phosphotransferase, EC 2.7.1.17
   ATP + D-Xylulose ⇌ ADP + D-Xylulose 5-phosphate  (c_bth)

3. 5-Dehydro-4-deoxy-D-glucuronate ketol-isomerase, EC 5.3.1.17
   5-Dehydro-4-deoxy-D-glucuronate ⇌ (4S)-4,6-Dihydroxy-2,5-dioxohexanoate  (c_bth)

4. D-mannonate hydro-lyase, EC 4.2.1.8
   D-Mannonate ⇌ 2-Dehydro-3-deoxy-D-gluconate + H2O  (c_bth)

5. ATP:L-xylulose 1-phosphotransferase, EC 2.7.1.5
   ATP + L-Xylulose → ADP + L-Xylulose 1-phosphate  (c_bth)

6. L-xylulose 1-phosphate glycolaldehyde-lyase (glycerone-phosphate-forming), EC 4.1.2.19
   L-Xylulose 1-phosphate → Dihydroxyacetone phosphate + Glycolaldehyde  (c_bth)

Subsystem: Pentose and glucuronate interconversions